A KEGG organism pathway
Organism: Gossypium hirsutum (upland cotton) (Eukaryotes > Plants > Eudicots > Mallow family) (part 13 of 16)
The steps and any description are KEGG's general ones. This genome's genes are matched to them by orthology.

Further reactions:
- Maltodextrin <=> Maltose. Maltodextrin + H2O <=> Maltose (R11262, EC 3.2.1.1, 3.2.1.2). Catalysed by alpha-amylase: 107887239, 107904981, 107905564, 107910680, 107911840, 107916876, 107917538, 107920127, 107921118, 107924098, 107938137, 107946418, 107957617, 107958116; beta-amylase: 107886845, 107886910, 107888905, 107891884, 107896998, 107900884, 107911516, 107911517, 107912196, 107914951, 107914952, 107915051, 107922746, 107924511, 107924580, 107933027, 107933475, 107934313, 107944311, 107946707, 121211117, 121222235, 121223500.
- Maltose <=> D-Glucose. Maltose + H2O <=> 2 D-Glucose (R00028, EC 3.2.1.20). Catalysed by alpha-glucosidase: 107906321, 107941166.
- Maltose <=> D-Glucose. Amylose + n D-Glucose <=> n Maltose (R05196, EC 2.4.1.25). Catalysed by 4-alpha-glucanotransferase: 107889849, 107950372, 107962149, 121210124.
- 6-Pyruvoyltetrahydropterin <=> 6-Lactoyl-5,6,7,8-tetrahydropterin. 6-Lactoyl-5,6,7,8-tetrahydropterin + NADP+ <=> 6-Pyruvoyltetrahydropterin + NADPH + H+ (R04285, EC 1.1.1.184). Catalysed by carbonyl reductase 1: 107888022, 107896776, 107912060, 107914599, 107950819, 121223636.
- 7,8-Dihydrobiopterin <=> Sepiapterin. 7,8-Dihydrobiopterin + NADP+ <=> Sepiapterin + NADPH + H+ (R02975, EC 1.1.1.184). Catalysed by carbonyl reductase 1: 107888022, 107896776, 107912060, 107914599, 107950819, 121223636.
- 4a-Hydroxytetrahydrobiopterin <=> Dihydrobiopterin. 4a-Hydroxytetrahydrobiopterin <=> Dihydrobiopterin + H2O (R04734, EC 4.2.1.96). Catalysed by 4a-hydroxytetrahydrobiopterin dehydratase: 107901837, 107937988, 107953604, 107961808.
- O-Acetyl-L-serine <=> S-Sulfo-L-cysteine. O-Acetyl-L-serine + Thiosulfate <=> S-Sulfo-L-cysteine + Acetate (R03132, EC 2.5.1.144). Catalysed by S-sulfo-L-cysteine synthase (O-acetyl-L-serine-dependent): 107893859, 107920708.
- Naringenin <=> Naringenin 7-O-beta-D-glucoside. Naringenin 7-O-beta-D-glucoside + H2O <=> Naringenin + beta-D-Glucose (R13081, EC 3.2.1.21). Catalysed by beta-glucosidase: 107887611, 107891680, 107891956, 107893769, 107901787, 107904388, 107906603, 107921228, 107925851, 107941931, 107941936, 107943250, 107943616, 107959239, 121217647, 121229084; beta-glucosidase: 107888800, 107895281, 107901943, 107902621, 107903150, 107903153, 107903154, 107920189, 107925187, 107925188, 107925189, 107935376, 107935377, 107936626, 107945844, 107953918, 107960698, 107961272, 107961977, 107961978, 121203088.
- Apigenin <=> Luteolin. Apigenin + [Reduced NADPH---hemoprotein reductase] + Oxygen <=> Luteolin + [Oxidized NADPH---hemoprotein reductase] + H2O (R06537, EC 1.14.14.82). Catalysed by flavonoid 3'-monooxygenase: 107946535, 107951234.
- Apigenin <=> Naringenin. Naringenin + [Reduced NADPH---hemoprotein reductase] + Oxygen <=> Apigenin + [Oxidized NADPH---hemoprotein reductase] + 2 H2O (R12278, EC 1.14.19.76). Catalysed by flavone synthase II: 107895096, 107919519.
- Tyramine <=> 4-Hydroxyphenylacetaldehyde. Tyramine + H2O + Oxygen <=> 4-Hydroxyphenylacetaldehyde + Ammonia + Hydrogen peroxide (R02382, EC 1.4.3.21). Catalysed by primary-amine oxidase: 107886210, 107895118, 107922409, 107927763, 107928452, 107928693, 107931297, 107946240, 107949638, 107963669, 121214757.
- Very-long-chain acyl-CoA <=> Very-long-chain trans-2,3-dehydroacyl-CoA. Very-long-chain acyl-CoA + NADP+ <=> Very-long-chain trans-2,3-dehydroacyl-CoA + NADPH + H+ (R10828, EC 1.3.1.93). Catalysed by very-long-chain enoyl-CoA reductase: 107904734, 107934412, 107959873, 121207779.
- 1,3-Diaminopropane <=> 3-Aminopropanal. 1,3-Diaminopropane + Oxygen + H2O <=> 3-Aminopropanal + Ammonia + Hydrogen peroxide (R03139, EC 1.4.3.21). Catalysed by primary-amine oxidase: 107886210, 107895118, 107922409, 107927763, 107928452, 107928693, 107931297, 107946240, 107949638, 107963669, 121214757.
- (S)-4-Hydroxymandelonitrile <=> Dhurrin. Dhurrin + H2O <=> (S)-4-Hydroxymandelonitrile + beta-D-Glucose (R10035, EC 3.2.1.21). Catalysed by beta-glucosidase: 107893663, 107895207, 107896580, 107918363, 107918844, 107920057, 107951944, 107956227, 107959284, 107961701, 121210104; beta-glucosidase: 107887611, 107891680, 107891956, 107893769, 107901787, 107904388, 107906603, 107921228, 107925851, 107941931, 107941936, 107943250, 107943616, 107959239, 121217647, 121229084; beta-glucosidase: 107888800, 107895281, 107901943, 107902621, 107903150, 107903153, 107903154, 107920189, 107925187, 107925188, 107925189, 107935376, 107935377, 107936626, 107945844, 107953918, 107960698, 107961272, 107961977, 107961978, 121203088.
- Sphinganine <=> Sphinganine 1-phosphate. ATP + Sphinganine <=> ADP + Sphinganine 1-phosphate (R02976, EC 2.7.1.91). Catalysed by sphingosine kinase: 107914002, 107924409, 107925234, 121208545.
- Sphinganine 1-phosphate <=> Ethanolamine phosphate. Sphinganine 1-phosphate <=> Ethanolamine phosphate + Hexadecanal (R02464, EC 4.1.2.27). Catalysed by sphinganine-1-phosphate aldolase: 107916557, 107922384.
- Sphinganine <=> Dihydroceramide. Dihydroceramide + H2O <=> Fatty acid + Sphinganine (R06518, EC 3.5.1.23). Catalysed by dihydroceramidase: 107897147; neutral ceramidase: 107903185, 107905649, 107906595, 107937562, 107950216, 107958032, 107959162, 121224632.
- Dihydroceramide <=> Phytoceramide. Dihydroceramide + 2 Ferrocytochrome b5 + Oxygen + 2 H+ <=> Phytoceramide + 2 Ferricytochrome b5 + H2O (R06526, EC 1.14.18.5). Catalysed by sphinganine C4-monooxygenase: 107886264, 107886265, 107889713, 107908451, 107908453, 107908454, 107908455, 107920200, 107940654, 107952288, 107962168, 121223137.
- Sphinganine <=> Phytosphingosine. Sphinganine + 2 Ferrocytochrome b5 + Oxygen + 2 H+ <=> Phytosphingosine + 2 Ferricytochrome b5 + H2O (R06525, EC 1.14.18.5). Catalysed by sphinganine C4-monooxygenase: 107886264, 107886265, 107889713, 107908451, 107908453, 107908454, 107908455, 107920200, 107940654, 107952288, 107962168, 121223137.
- Phytosphingosine <=> Phytoceramide. Phytoceramide + H2O <=> Fatty acid + Phytosphingosine (R06528, EC 3.5.1.23). Catalysed by neutral ceramidase: 107903185, 107905649, 107906595, 107937562, 107950216, 107958032, 107959162, 121224632.
- N-Acylsphingosine <=> Ceramide 1-phosphate. ATP + N-Acylsphingosine <=> ADP + Ceramide 1-phosphate (R01495, EC 2.7.1.138). Catalysed by ceramide kinase: 107933494, 107955111.
- N-Acylsphingosine <=> Sphingosine. Acyl-CoA + Sphingosine <=> CoA + N-Acylsphingosine (R01496, EC 2.3.1.291, 2.3.1.297). Catalysed by very-long-chain ceramide synthase: 107893781, 107918305, 107926687, 107934736, 107946345, 107953354; ceramide synthase: 107894263, 107937954, 107953398, 121225645.
- N-Acylsphingosine <=> Glucosylceramide. Glucosylceramide + H2O <=> D-Glucose + N-Acylsphingosine (R01498, EC 3.2.1.45). Catalysed by non-lysosomal glucosylceramidase: 107890570, 107897751, 107914844, 107920633, 107928446, 107939039, 107945203.
- S-(Hydroxymethyl)glutathione <=> S-Formylglutathione. S-(Hydroxymethyl)glutathione + NAD+ <=> S-Formylglutathione + NADH + H+ (R06983, EC 1.1.1.284). Catalysed by S-(hydroxymethyl)glutathione dehydrogenase / alcohol dehydrogenase: 107895864, 107908437, 107918101, 107922475, 107925905, 107952602, 107952741, 107956348, 107962418, 107962420, 121218233.
- S-Formylglutathione <=> Formate. S-Formylglutathione + H2O <=> Formate + Glutathione (R00527, EC 3.1.2.12). Catalysed by S-formylglutathione hydrolase: 107922353, 121213986.
- (GlcNAc)2 (Man)5 (Asn)1 <=> (GlcNAc)3 (Man)5 (Asn)1. UDP-N-acetyl-D-glucosamine + G00012 <=> UDP + G00013 (R05983, EC 2.4.1.101). Catalysed by alpha-1,3-mannosyl-glycoprotein beta-1,2-N-acetylglucosaminyltransferase: 107929289, 107929602.
- D-Galacturonate <=> 1-Phospho-alpha-D-galacturonate. ATP + D-Galacturonate <=> ADP + 1-Phospho-alpha-D-galacturonate (R01980, EC 2.7.1.44). Catalysed by galacturonokinase: 107907374, 107907518.
- Molybdoenzyme molybdenum cofactor <=> Thio-molybdenum cofactor. Molybdoenzyme molybdenum cofactor + L-Cysteine + Reduced acceptor + H+ <=> Thio-molybdenum cofactor + L-Alanine + H2O + Acceptor (R11583, EC 2.8.1.9). Catalysed by molybdenum cofactor sulfurtransferase: 107932693, 107936180.
- Dopamine <=> 3,4-Dihydroxyphenylacetaldehyde. Dopamine + H2O + Oxygen <=> 3,4-Dihydroxyphenylacetaldehyde + Ammonia + Hydrogen peroxide (R04300, EC 1.4.3.21). Catalysed by primary-amine oxidase: 107886210, 107895118, 107922409, 107927763, 107928452, 107928693, 107931297, 107946240, 107949638, 107963669, 121214757.
- gamma-L-Glutamyl-L-cysteine <=> 5-Oxoproline + L-Cysteine (R02743, EC 4.3.2.9). Catalysed by gamma-glutamylcyclotransferase, plant: 107893895, 107901405, 107930786, 107932947, 107959977, 107962505.
- 5-Oxoproline <=> L-Glutamate. ATP + 5-Oxoproline + 2 H2O <=> ADP + Orthophosphate + L-Glutamate (R00251, EC 3.5.2.9). Catalysed by 5-oxoprolinase (ATP-hydrolysing): 107886869, 107909008.
- Propanoate <=> Propanoyl-CoA. ATP + Propanoate + CoA <=> AMP + Diphosphate + Propanoyl-CoA (R00925, EC 6.2.1.1). Catalysed by acetyl-CoA synthetase: 107931605, 107962199, 107962385, 121218630.
- D-Tagatose 6-phosphate <=> D-Tagatose 1,6-bisphosphate. D-Tagatose 6-phosphate + ATP <=> D-Tagatose 1,6-bisphosphate + ADP (R03236, EC 2.7.1.11). Catalysed by 6-phosphofructokinase 1: 107887310, 107894800, 107897082, 107901151, 107901506, 107901507, 107905700, 107905736, 107907166, 107913191, 107929968, 107932044, 107949993, 107951697, 107953618, 107953863, 107958729.
- D-Tagatose 6-phosphate <=> D-Tagatose 1,6-bisphosphate. CTP + D-Tagatose 6-phosphate <=> CDP + D-Tagatose 1,6-bisphosphate (R03237, EC 2.7.1.11). Catalysed by 6-phosphofructokinase 1: 107887310, 107894800, 107897082, 107901151, 107901506, 107901507, 107905700, 107905736, 107907166, 107913191, 107929968, 107932044, 107949993, 107951697, 107953618, 107953863, 107958729.
- D-Tagatose 6-phosphate <=> D-Tagatose 1,6-bisphosphate. UTP + D-Tagatose 6-phosphate <=> UDP + D-Tagatose 1,6-bisphosphate (R03238, EC 2.7.1.11). Catalysed by 6-phosphofructokinase 1: 107887310, 107894800, 107897082, 107901151, 107901506, 107901507, 107905700, 107905736, 107907166, 107913191, 107929968, 107932044, 107949993, 107951697, 107953618, 107953863, 107958729.
- D-Tagatose 6-phosphate <=> D-Tagatose 1,6-bisphosphate. ITP + D-Tagatose 6-phosphate <=> IDP + D-Tagatose 1,6-bisphosphate (R03239, EC 2.7.1.11). Catalysed by 6-phosphofructokinase 1: 107887310, 107894800, 107897082, 107901151, 107901506, 107901507, 107905700, 107905736, 107907166, 107913191, 107929968, 107932044, 107949993, 107951697, 107953618, 107953863, 107958729.
- D-myo-Inositol 1,4,5-trisphosphate <=> 1D-myo-Inositol 1,4-bisphosphate. D-myo-Inositol 1,4,5-trisphosphate + H2O <=> 1D-myo-Inositol 1,4-bisphosphate + Orthophosphate (R03394, EC 3.1.3.56). Catalysed by type I inositol polyphosphate 5-phosphatase IP5P1/2: 107920162, 107933576, 107946725, 121211109.
- 1D-myo-Inositol 1,4-bisphosphate <=> myo-Inositol 4-phosphate. 1D-myo-Inositol 1,4-bisphosphate + H2O <=> myo-Inositol 4-phosphate + Orthophosphate (R03393, EC 3.1.3.57). Catalysed by 3'(2'), 5'-bisphosphate nucleotidase / inositol polyphosphate 1-phosphatase: 107888505, 107888629, 107892352, 107896671, 107914433, 107931327, 107957606.
- myo-Inositol 4-phosphate <=> myo-Inositol. myo-Inositol 4-phosphate + H2O <=> myo-Inositol + Orthophosphate (R01186, EC 3.1.3.25). Catalysed by myo-inositol-1(or 4)-monophosphatase: 107905996, 107905998, 107958310, 107958311; inositol-phosphate phosphatase / L-galactose 1-phosphate phosphatase: 107905686, 107925171, 107930396; inositol-phosphate phosphatase / L-galactose 1-phosphate phosphatase / histidinol-phosphatase: 107908803, 107927829.
- D-myo-Inositol 1,4,5-trisphosphate <=> 1D-myo-Inositol 1,3,4,5-tetrakisphosphate. 1D-myo-Inositol 1,3,4,5-tetrakisphosphate + H2O <=> D-myo-Inositol 1,4,5-trisphosphate + Orthophosphate (R03434, EC 3.1.3.62). Catalysed by multiple inositol-polyphosphate phosphatase / 2,3-bisphosphoglycerate 3-phosphatase: 107900553, 107955204, 121230723.
- 1D-myo-Inositol 1,3,4,5-tetrakisphosphate <=> 1D-myo-Inositol 1,3,4-trisphosphate. ATP + 1D-myo-Inositol 1,3,4-trisphosphate <=> ADP + 1D-myo-Inositol 1,3,4,5-tetrakisphosphate (R03428, EC 2.7.1.159). Catalysed by inositol-1,3,4-trisphosphate 5/6-kinase / inositol-tetrakisphosphate 1-kinase: 107886971, 107890607, 107905183, 107907287, 107912173, 107923679, 107930531, 107935207, 107950542, 107957873, 121210601, 121214831; inositol-1,3,4-trisphosphate 5/6-kinase: 107896234, 107915750.
- D-myo-Inositol 1,4,5-trisphosphate <=> 1D-myo-Inositol 1,4,5,6-tetrakisphosphate. ATP + D-myo-Inositol 1,4,5-trisphosphate <=> ADP + 1D-myo-Inositol 1,4,5,6-tetrakisphosphate (R05800, EC 2.7.1.151). Catalysed by inositol-polyphosphate multikinase: 107886183, 107903073, 107923660, 107946632, 107946903, 107949622.
- 1D-myo-Inositol 1,4,5,6-tetrakisphosphate <=> 1D-myo-Inositol 1,3,4,5,6-pentakisphosphate. ATP + 1D-myo-Inositol 1,4,5,6-tetrakisphosphate <=> ADP + 1D-myo-Inositol 1,3,4,5,6-pentakisphosphate (R05801, EC 2.7.1.151). Catalysed by inositol-polyphosphate multikinase: 107886183, 107903073, 107923660, 107946632, 107946903, 107949622.
- 1D-myo-Inositol 3-phosphate <=> myo-Inositol. ATP + myo-Inositol <=> ADP + 1D-myo-Inositol 3-phosphate (R07279, EC 2.7.1.64). Catalysed by 1D-myo-inositol 3-kinase: 107889058, 107891620, 107906618.
- Agmatine <=> N-Carbamoylputrescine. Agmatine + H2O <=> N-Carbamoylputrescine + Ammonia (R01416, EC 3.5.3.12). Catalysed by agmatine deiminase: 107926587, 107953355.
- N-Carbamoylputrescine <=> Putrescine. N-Carbamoylputrescine + H2O <=> Putrescine + CO2 + Ammonia (R01152, EC 3.5.1.53). Catalysed by N-carbamoylputrescine amidase: 107889178, 107891527.
- 4-Aminobutyraldehyde <=> 4-Aminobutanoate. 4-Aminobutyraldehyde + NADP+ + H2O <=> 4-Aminobutanoate + NADPH + H+ (R01986, EC 1.2.1.3). Catalysed by aldehyde dehydrogenase (NAD+): 107901426, 107909433, 107909633, 107910383, 107910577, 107935809, 107936560, 107937161, 107938664, 107943995, 107944576, 107946218, 107952035, 107955587, 107958575, 107959306, 107962530, 121210958, 121211266, 121217621, 121224459; aldehyde dehydrogenase family 7 member A1: 107900603.
- 4-Aminobutyraldehyde <=> 4-Aminobutanoate. 4-Aminobutyraldehyde + NAD+ + H2O <=> 4-Aminobutanoate + NADH + H+ (R02549, EC 1.2.1.3). Catalysed by aldehyde dehydrogenase (NAD+): 107901426, 107909433, 107909633, 107910383, 107910577, 107935809, 107936560, 107937161, 107938664, 107943995, 107944576, 107946218, 107952035, 107955587, 107958575, 107959306, 107962530, 121210958, 121211266, 121217621, 121224459; aldehyde dehydrogenase family 7 member A1: 107900603.
- N-Methylputrescine <=> 1-Methylpyrrolinium. N-Methylputrescine + Oxygen + H+ <=> 1-Methylpyrrolinium + Hydrogen peroxide + Ammonia (R04027, EC 1.4.3.21). Catalysed by primary-amine oxidase: 107886210, 107895118, 107922409, 107927763, 107928452, 107928693, 107931297, 107946240, 107949638, 107963669, 121214757.
- Spermidine <=> 1,3-Diaminopropane + 4-Aminobutyraldehyde. Spermidine + Oxygen + H2O <=> 1,3-Diaminopropane + 4-Aminobutyraldehyde + Hydrogen peroxide (R01914, EC 1.5.3.14). Catalysed by polyamine oxidase: 107900764, 107916282, 107942395, 121220248.
- Spermidine <=> Putrescine. Spermidine + Oxygen + H2O <=> Putrescine + 3-Aminopropanal + Hydrogen peroxide (R09077, EC 1.5.3.17). Catalysed by polyamine oxidase: 107916881, 107925953, 107944271, 107945473.
- 3,4-Dihydroxymandelaldehyde <=> 3,4-Dihydroxyphenylethyleneglycol. 3,4-Dihydroxyphenylethyleneglycol + NAD+ <=> 3,4-Dihydroxymandelaldehyde + NADH + H+ (R04880, EC 1.1.1.1). Catalysed by alcohol dehydrogenase: 107909096, 107911778, 107928354; S-(hydroxymethyl)glutathione dehydrogenase / alcohol dehydrogenase: 107895864, 107908437, 107918101, 107922475, 107925905, 107952602, 107952741, 107956348, 107962418, 107962420, 121218233; alcohol dehydrogenase class-P: 107909096, 107911778, 107928354, 107898217, 107910426, 107910427, 107910430, 107910431, 107911677, 107911678, 107922343, 107924007, 107924008, 107939013, 107948547, 107951516, 107952016.
- L-Glutamate 5-semialdehyde <=> L-Glutamate. L-Glutamate 5-semialdehyde + NAD+ + H2O <=> L-Glutamate + NADH + H+ (R00245, EC 1.2.1.88). Catalysed by 1-pyrroline-5-carboxylate dehydrogenase: 107886127, 107949839.
- 3'-Phosphoadenylyl sulfate <=> Adenylyl sulfate. 3'-Phosphoadenylyl sulfate + H2O <=> Adenylyl sulfate + Orthophosphate (R00508, EC 3.1.3.7). Catalysed by 3'(2'), 5'-bisphosphate nucleotidase: 107900622, 107918059, 107923048, 107924936, 107924949, 107937746, 107937769, 107938212, 107945895, 121213798; 3'(2'), 5'-bisphosphate nucleotidase / inositol polyphosphate 1-phosphatase: 107888505, 107888629, 107892352, 107896671, 107914433, 107931327, 107957606.
- alpha-D-Galactose 1-phosphate <=> UDP-alpha-D-galactose. UTP + alpha-D-Galactose 1-phosphate <=> Diphosphate + UDP-alpha-D-galactose (R00502, EC 2.7.7.64). Catalysed by UDP-sugar pyrophosphorylase: 107897588, 107938693, 107939552, 107949516.
- UDP-L-arabinose <=> UDP-L-arabinofuranose (R09009, EC 5.4.99.30). Catalysed by reversibly glycosylated polypeptide / UDP-arabinopyranose mutase: 107892005, 107893685, 107901434, 107912108, 107912960, 107920153, 107928347, 107946559, 107951207, 107952658, 107952845, 107953490, 107954769, 121202956, 121219369, 121223631, 121232088, 121232118.
- Arabinan <=> L-Arabinose. Arabinan + H2O <=> Arabinan + L-Arabinose (R01762, EC 3.2.1.55). Catalysed by alpha-L-arabinofuranosidase: 107921975, 107922178.
- UDP-D-galacturonate <=> Pectin. n UDP-D-galacturonate <=> n UDP + Pectin (R05191, EC 2.4.1.43). Catalysed by alpha-1,4-galacturonosyltransferase: 107891334, 107894630, 107898096, 107900559, 107900915, 107905704, 107905741, 107908269, 107910602, 107911931, 107912106, 107920493, 107924229, 107924306, 107928544, 107932931, 107934114, 107936477, 107936734, 107941829, 107943380, 107945773, 107948988, 107951052, 107952863, 107953759, 107954056, 107954588, 107954673, 107954839, 107955314, 107955463, 107957289, 107962109, 121219925, 121223764, 121231884.
- Lactose <=> alpha-D-Glucose + D-Galactose. Lactose + H2O <=> alpha-D-Glucose + D-Galactose (R01678, EC 3.2.1.23). Catalysed by beta-galactosidase: 107928099, 107962353; beta-galactosidase: 107906099, 107958388.
- UDP-alpha-D-galactose <=> alpha-D-Galactosyl-(1->3)-1D-myo-inositol. UDP-alpha-D-galactose + myo-Inositol <=> UDP + alpha-D-Galactosyl-(1->3)-1D-myo-inositol (R01192, EC 2.4.1.123). Catalysed by inositol 3-alpha-galactosyltransferase: 107888347, 107893295, 107893739, 107893753, 107912304, 107920315, 107924549, 107931433, 107933752, 107935137, 107953037, 107954381, 121225404.
- alpha-D-Galactosyl-(1->3)-1D-myo-inositol <=> Raffinose. alpha-D-Galactosyl-(1->3)-1D-myo-inositol + Sucrose <=> myo-Inositol + Raffinose (R02411, EC 2.4.1.82). Catalysed by raffinose synthase: 107888661, 107895160, 107903405, 107912329, 107918136, 107920761, 107921999, 107926076, 107931158, 107941735, 107953546, 121229581.
- Raffinose <=> Sucrose. Raffinose + H2O <=> D-Galactose + Sucrose (R01103, EC 3.2.1.22). Catalysed by alpha-galactosidase: 107888128, 107892679, 107894023, 107897936, 107898886, 107907685, 107908998, 107915254, 107916269, 107918279, 107937743, 107942789, 107944782, 107944896, 107944910, 107949218, 121203580.
- Raffinose <=> Melibiose. Raffinose + H2O <=> Melibiose + D-Fructose (R02410, EC 3.2.1.26). Catalysed by beta-fructofuranosidase: 107886092, 107890652, 107896340, 107896510, 107897405, 107897406, 107899251, 107908686, 107916374, 107916376, 107925518, 107928122, 107931280, 107933480, 107946849, 107947357, 107948309, 107949664, 107950663, 121211139, 121215354; beta-fructofuranosidase: 107886421, 107888345, 107889352, 107891383, 107893742, 107893760, 107895101, 107900952, 107904886, 107908674, 107916214, 107917953, 107918157, 107920134, 107922308, 107923558, 107923640, 107927205, 107927538, 107927959, 107933805, 107936512, 107957486, 121206131, 121216237, 121220866, 121225030.
- Melibiose <=> D-Glucose. Melibiose + H2O <=> D-Galactose + D-Glucose (R01101, EC 3.2.1.22). Catalysed by alpha-galactosidase: 107888128, 107892679, 107894023, 107897936, 107898886, 107907685, 107908998, 107915254, 107916269, 107918279, 107937743, 107942789, 107944782, 107944896, 107944910, 107949218, 121203580.
- Raffinose <=> Stachyose. alpha-D-Galactosyl-(1->3)-1D-myo-inositol + Raffinose <=> myo-Inositol + Stachyose (R03418, EC 2.4.1.67). Catalysed by stachyose synthetase: 107946009, 107951300.
- Stachyose <=> D-Gal alpha 1->6D-Gal alpha 1->6D-Glucose. Stachyose + H2O <=> D-Gal alpha 1->6D-Gal alpha 1->6D-Glucose + D-Fructose (R03635, EC 3.2.1.26). Catalysed by beta-fructofuranosidase: 107886092, 107890652, 107896340, 107896510, 107897405, 107897406, 107899251, 107908686, 107916374, 107916376, 107925518, 107928122, 107931280, 107933480, 107946849, 107947357, 107948309, 107949664, 107950663, 121211139, 121215354; beta-fructofuranosidase: 107886421, 107888345, 107889352, 107891383, 107893742, 107893760, 107895101, 107900952, 107904886, 107908674, 107916214, 107917953, 107918157, 107920134, 107922308, 107923558, 107923640, 107927205, 107927538, 107927959, 107933805, 107936512, 107957486, 121206131, 121216237, 121220866, 121225030.
- D-Gal alpha 1->6D-Gal alpha 1->6D-Glucose <=> D-Galactose. D-Gal alpha 1->6D-Gal alpha 1->6D-Glucose + H2O <=> D-Galactose + Melibiose (R05549, EC 3.2.1.22). Catalysed by alpha-galactosidase: 107888128, 107892679, 107894023, 107897936, 107898886, 107907685, 107908998, 107915254, 107916269, 107918279, 107937743, 107942789, 107944782, 107944896, 107944910, 107949218, 121203580.
- Raffinose <=> Stachyose. Stachyose + H2O <=> Raffinose + D-Galactose (R03634, EC 3.2.1.22). Catalysed by alpha-galactosidase: 107888128, 107892679, 107894023, 107897936, 107898886, 107907685, 107908998, 107915254, 107916269, 107918279, 107937743, 107942789, 107944782, 107944896, 107944910, 107949218, 121203580.
- 1-Alkyl-2-acylglycerol <=> 1-Alkyl-2-acylglycerophosphoethanolamine. CDP-ethanolamine + 1-Alkyl-2-acylglycerol <=> CMP + 1-Alkyl-2-acylglycerophosphoethanolamine (R06364, EC 2.7.8.1). Catalysed by ethanolaminephosphotransferase: 107893848, 107895481, 107898745, 107903917, 107938064, 121228315.
- sn-Glycerol 3-phosphate <=> Glycerol. sn-Glycerol 3-phosphate + H2O <=> Glycerol + Orthophosphate (R00841, EC 3.1.3.21). Catalysed by (DL)-glycerol-3-phosphatase: 107907487, 107942733.
- sn-Glycerol 3-phosphate <=> Glycerone phosphate. sn-Glycerol 3-phosphate + NAD+ <=> Glycerone phosphate + NADH + H+ (R00842, EC 1.1.1.8). Catalysed by glycerol-3-phosphate dehydrogenase (NAD+): 107888713, 107889415, 107891323, 107892221, 107900567, 107926086, 107931593, 107962101, 107962228.
- sn-Glycerol 3-phosphate <=> Glycerol. ATP + Glycerol <=> ADP + sn-Glycerol 3-phosphate (R00847, EC 2.7.1.30). Catalysed by glycerol kinase: 107937084, 107962991.
- sn-Glycerol 3-phosphate <=> Glycerone phosphate. sn-Glycerol 3-phosphate + FAD <=> Glycerone phosphate + FADH2 (R00848, EC 1.1.5.3). Catalysed by glycerol-3-phosphate dehydrogenase: 107904279, 107941675, 107942506, 107943654.
- 2-Acetyl-1-alkyl-sn-glycero-3-phosphocholine <=> 1-Organyl-2-lyso-sn-glycero-3-phosphocholine. Acetyl-CoA + 1-Organyl-2-lyso-sn-glycero-3-phosphocholine <=> CoA + 2-Acetyl-1-alkyl-sn-glycero-3-phosphocholine (R03437, EC 2.3.1.67). Catalysed by lysophosphatidylcholine acyltransferase / lyso-PAF acetyltransferase: 107904945, 107911934, 107916641, 107920970, 107923551, 107938915, 107940102, 107945629, 107957280, 107957568; lysophospholipid acyltransferase: 107887135, 107902543, 107910660, 107930863, 107939228, 107960123.
- 1-Organyl-2-lyso-sn-glycero-3-phosphocholine <=> 1-Radyl-2-acyl-sn-glycero-3-phosphocholine. Acyl-CoA + 1-Organyl-2-lyso-sn-glycero-3-phosphocholine <=> CoA + 1-Radyl-2-acyl-sn-glycero-3-phosphocholine (R03438, EC 2.3.1.23). Catalysed by lysophosphatidylcholine acyltransferase / lyso-PAF acetyltransferase: 107904945, 107911934, 107916641, 107920970, 107923551, 107938915, 107940102, 107945629, 107957280, 107957568.
- 1-Organyl-2-lyso-sn-glycero-3-phosphocholine <=> 1-Radyl-2-acyl-sn-glycero-3-phosphocholine. 1-Radyl-2-acyl-sn-glycero-3-phosphocholine + H2O <=> 1-Organyl-2-lyso-sn-glycero-3-phosphocholine + Carboxylate (R07387, EC 3.1.1.4). Catalysed by secretory phospholipase A2: 107907375, 107907519; TAG lipase / steryl ester hydrolase / phospholipase A2 / LPA acyltransferase: 107935538, 107954455.
- 1,2-Diacyl-sn-glycerol <=> Phosphatidate. ATP + 1,2-Diacyl-sn-glycerol <=> ADP + Phosphatidate (R02240, EC 2.7.1.107). Catalysed by diacylglycerol kinase (ATP): 107894122, 107903315, 107909183, 107916662, 107918202, 107920448, 107928256, 107932619, 107941448, 107942805, 107943915, 107946150, 107951241, 107953473, 107958693, 121212631.
- 1,2-Diacyl-3-beta-D-galactosyl-sn-glycerol <=> 1,2-Diacyl-sn-glycerol. UDP-alpha-D-galactose + 1,2-Diacyl-sn-glycerol <=> UDP + 1,2-Diacyl-3-beta-D-galactosyl-sn-glycerol (R02691, EC 2.4.1.46). Catalysed by 1,2-diacylglycerol 3-beta-galactosyltransferase: 107901653, 107953724, 107961718, 121212595, 121217451, 121225007, 121229214, 121232004.
- 1,2-Diacyl-sn-glycerol <=> Triacylglycerol. Phospholipid + 1,2-Diacyl-sn-glycerol <=> Lysophospholipid + Triacylglycerol (R05333, EC 2.3.1.158). Catalysed by phospholipid:diacylglycerol acyltransferase: 107891726, 107897707, 107901080, 107932867, 107941265, 107944192, 107947285, 107949699, 107953304, 107954163, 107960298, 121204773.
- 1,2-Diacyl-3-beta-D-galactosyl-sn-glycerol <=> Digalactosyl-diacylglycerol. 1,2-Diacyl-3-beta-D-galactosyl-sn-glycerol + UDP-alpha-D-galactose <=> Digalactosyl-diacylglycerol + UDP (R04469, EC 2.4.1.241). Catalysed by digalactosyldiacylglycerol synthase: 107911961, 107925636, 107928180, 107934604, 107942790, 107957255.
- 1,2-Diacyl-3-beta-D-galactosyl-sn-glycerol <=> 1,2-Diacyl-3-O-[beta-D-galactosyl-(1->6)-beta-D-galactosyl]-sn-glycerol. 2 1,2-Diacyl-3-beta-D-galactosyl-sn-glycerol <=> 1,2-Diacyl-3-O-[beta-D-galactosyl-(1->6)-beta-D-galactosyl]-sn-glycerol + 1,2-Diacyl-sn-glycerol (R04472, EC 2.4.1.184). Catalysed by galactolipid galactosyltransferase: 107888961, 121206678.
- (6E)-8-Hydroxygeraniol <=> (6E)-8-Oxogeranial. (6E)-8-Hydroxygeraniol + 2 NADP+ <=> (6E)-8-Oxogeranial + 2 NADPH + 2 H+ (R08499, EC 1.1.1.324). Catalysed by 8-hydroxygeraniol dehydrogenase: 107925779, 107940605, 107940871, 107943783, 107947223, 107950489, 121209950, 121223428.
- delta-Carotene <=> epsilon-Carotene (R07840, EC 5.5.1.18). Catalysed by lycopene epsilon-cyclase: 107907128, 107932206, 107937734, 107944259.
- 3-(Methylthio)propanoate <=> 1,2-Dihydroxy-5-(methylthio)pent-1-en-3-one. 1,2-Dihydroxy-5-(methylthio)pent-1-en-3-one + Oxygen <=> 3-(Methylthio)propanoate + Formate + CO (R07363, EC 1.13.11.53). Catalysed by 1,2-dihydroxy-3-keto-5-methylthiopentene dioxygenase: 107927794, 107928423, 107929178, 107941618.
- Phytic acid <=> 1-Diphosinositol pentakisphosphate. ATP + Phytic acid <=> ADP + 1-Diphosinositol pentakisphosphate (R05799, EC 2.7.4.24). Catalysed by inositol-hexakisphosphate/diphosphoinositol-pentakisphosphate 1-kinase: 107886855, 107888634, 107892349, 107959819.
- 5-PP-InsP5 <=> 1D-myo-Inositol 1,5-bis(diphosphate) 2,3,4,6-tetrakisphosphate. ATP + 5-PP-InsP5 <=> ADP + 1D-myo-Inositol 1,5-bis(diphosphate) 2,3,4,6-tetrakisphosphate (R08964, EC 2.7.4.24). Catalysed by inositol-hexakisphosphate/diphosphoinositol-pentakisphosphate 1-kinase: 107886855, 107888634, 107892349, 107959819.
- Pelargonidin <=> Pelargonidin 3-O-glucoside + UDP. Pelargonidin + UDP-glucose <=> Pelargonidin 3-O-glucoside + UDP (R06534, EC 2.4.1.115). Catalysed by anthocyanidin 3-O-glucosyltransferase: 107924731, 107950567.
- Lactosylceramide <=> Globotriaosylceramide. H2O + Globotriaosylceramide <=> D-Galactose + Lactosylceramide (R05961, EC 3.2.1.22). Catalysed by alpha-galactosidase: 107888128, 107892679, 107894023, 107897936, 107898886, 107907685, 107908998, 107915254, 107916269, 107918279, 107937743, 107942789, 107944782, 107944896, 107944910, 107949218, 121203580.
- Globotriaosylceramide <=> Globoside. H2O + Globoside <=> N-Acetyl-D-galactosamine + Globotriaosylceramide (R05963, EC 3.2.1.52). Catalysed by hexosaminidase: 107891887, 107897784, 107917939, 107926083, 107930671, 107959889.
- Globoside <=> IV4-alpha-Gal-Gb4Cer. UDP-D-galactose + Globoside <=> UDP + IV4-alpha-Gal-Gb4Cer (R11376, EC 2.4.1.228). Catalysed by lactosylceramide 4-alpha-galactosyltransferase: 107889767, 107890972, 107899525, 107899526, 107924960, 107930131, 107930134, 107937745, 107963355.
- NORint <=> NOR2 antigen. UDP-D-galactose + NORint <=> UDP + NOR2 antigen (R11377, EC 2.4.1.228). Catalysed by lactosylceramide 4-alpha-galactosyltransferase: 107889767, 107890972, 107899525, 107899526, 107924960, 107930131, 107930134, 107937745, 107963355.
- GM2 <=> GM1. GM1 + H2O <=> GM2 + D-Galactose (R06010, EC 3.2.1.23). Catalysed by beta-galactosidase: 107906099, 107958388.
- GM3 <=> GM2. GM2 + H2O <=> GM3 + N-Acetyl-D-galactosamine (R06004, EC 3.2.1.52). Catalysed by hexosaminidase: 107891887, 107897784, 107917939, 107926083, 107930671, 107959889.
- Pectate <=> D-Galacturonate. Pectate + H2O <=> D-Galacturonate + Pectate (R01982, EC 3.2.1.15, 3.2.1.67). Catalysed by polygalacturonase: 107889398, 107890919, 107892779, 107892783, 107899601, 107899988, 107907649, 107914715, 107915561, 107915909, 107916022, 107916098, 107918834, 107923307, 107925932, 107926406, 107933632, 107935500, 107935501, 107935505, 107937273, 107937343, 107937429, 107944028, 107950651, 107955771, 107956111, 107956114, 107956115, 107956224, 107962623, 121204886, 121206506, 121207639, 121208197, 121208198, 121222496, 121228179; galacturan 1,4-alpha-galacturonidase: 107886537, 107887681, 107889862, 107891856, 107892284, 107892285, 107892425, 107894740, 107895829, 107895979, 107896171, 107902953, 107908251, 107920900, 107920934, 107923683, 107926467, 107932656, 107932765, 107933231, 107933993, 107933994, 107936161, 107939737, 107939738, 107939739, 107940920, 107942088, 107942090, 107942091, 107942382, 107942383, 107942384, 107949862, 107949864, 107950809, 107951857, 107951858, 107952356, 107952374, 107952397, 107956009, 107956460, 107956745, 121206668, 121215397, 121222221, 121227849, 121229172.

This pathway is Metabolic pathways - Gossypium hirsutum (upland cotton).
KEGG pathway ghi01100
